Terpenoid backbone biosynthesis in an organism or community that the file does not name
Subsystem of SRR9206014.asm1 (Gibbons-Lab/2021_microbiome_course_data), a genome-scale metabolic model of an organism or community that the file does not name. It holds 4 reactions and 3 genes.
The model file names no subsystems; reactions are grouped by the subsystem or pathway that their identifiers have in BiGG, VMH, KEGG or MetaCyc, so a group may be only a fragment of its pathway.

1. Geranylgeranyltranstransferase (GGTT), EC 2.5.1.81
   Geranylgeranyl diphosphate + Isopentenyl diphosphate → All trans Pentaprenyl diphosphate + Diphosphate  (cytosol)
   Genes: k141_26_69 or k141_4_16

2. Trans pentaprenyltranstransferase (PPTT), EC 2.5.1.-
   Isopentenyl diphosphate + All trans Pentaprenyl diphosphate → All trans Hexaprenyl diphosphate + Diphosphate  (cytosol)
   Genes: k141_4_16

3. Hydroxymethylglutaryl-CoA lyase (HMGL), EC 4.1.3.4
   Hydroxymethylglutaryl CoA → Acetoacetate + Acetyl-CoA  (cytosol)

4. 2C-methyl-D-erythritol 2,4 cyclodiphosphate dehydratase (MECDPDH_syn)
   2-C-methyl-D-erythritol 2,4-cyclodiphosphate + NADPH → 1-hydroxy-2-methyl-2-(E)-butenyl 4-diphosphate + H2O + NADP+  (cytosol)
   Genes: k141_53_31

Genes: k141_26_69, k141_4_16, k141_53_31